A KEGG organism pathway
Organism: Helicobacter pylori oki673 (Prokaryotes > Bacteria > Campylobacterota > Helicobacter)
Derived from the reference map by orthology, which does not show that the pathway is active here.
Only part of this genome's gene assignments is listed here.

Interactions and regulation (reference wiring, genes placed by orthology)
- Molybdate is linked to the complex of HPOKI673_02365 [modC] + HPOKI673_02355 [modA] (relation type not given).
- L-Cystine is linked to HPOKI673_04760 [tcyA] (relation type not given).
- Lipopolysaccharide is linked to the complex of HPOKI673_03610 [lptB] + HPOKI673_05415 [lptF] (relation type not given).
- Betaine/Choline/L-Proline is linked to HPOKI673_04160 [opuA] (relation type not given).
- Dipeptide/Heme/5-Aminolevulinate is linked to the complex of HPOKI673_01620 [dppD] + HPOKI673_01615 [dppC] (relation type not given).
- Phospholipid is linked to HPOKI673_07320 [mlaF] (relation type not given).

Genes
- HPOKI673_02365: molybdenum ABC transporter ATP-binding protein [K02017; EC 7.3.2.5]
- HPOKI673_02355: molybdenum ABC transporter substrate-binding protein [K02020]
- HPOKI673_07320: sulfate ABC transporter ATP-binding protein [K02065]
- HPOKI673_04760: amino acid ABC transporter substrate-binding protein [K02424]
- HPOKI673_04160: osmoprotection protein (proV) [K05847; EC 7.6.2.9]
- HPOKI673_03610: lipopolysaccharide ABC transporter ATP-binding protein [K06861; EC 7.5.2.5]
- HPOKI673_05415: permease [K07091]
- HPOKI673_01925: ABC transporter permease [K11085; EC 7.5.2.6]
- HPOKI673_01615: peptide ABC transporter [K12370]
- HPOKI673_01620: peptide ABC transporter ATP-binding protein [K12371]

Name of this pathway: ABC transporters - Helicobacter pylori oki673
KEGG pathway hpyg02010
Class: Environmental Information Processing > Membrane transport

The ATP-binding cassette (ABC) transporters form one of the largest known protein families, and are widespread in bacteria, archaea, and eukaryotes. They couple ATP hydrolysis to active transport of a wide variety of substrates such as ions, sugars, lipids, sterols, peptides, proteins, and drugs. The structure of a prokaryotic ABC transporter usually consists of three components; typically two integral membrane proteins each having six transmembrane segments, two peripheral proteins that bind and hydrolyze ATP, and a periplasmic (or lipoprotein) substrate-binding protein. Many of the genes for the three components form operons as in fact observed in many bacterial and archaeal genomes. On the other hand, in a typical eukaryotic ABC transporter, the membrane spanning protein and the ATP-binding protein are fused, forming a multi-domain protein with the membrane-spanning domain (MSD) and the nucleotide-binding domain (NBD).
